One subsystem of combined_model_with_databases_subs (diCenzo-Lab/011_2023_Soybean_FBA), a genome-scale metabolic model of an organism or community that the file does not name: 6 reactions and 26 genes.

- Shoot_MNXM415 + Shoot_MNXM55 + Shoot_MNXM63 -> Shoot_MNXM11 + Shoot_MNXM1 + Shoot_MNXM31 + Shoot_MNXM483 in the cytosol. Shoot R P-PANTOCYSLIG-RXN c, encoded by Shoot_GN7V-48857 or Shoot_GN7V-62868.
- Shoot_MNXM1 + Shoot_MNXM483 -> Shoot_MNXM13 + Shoot_MNXM373 in the cytosol. Shoot R P-PANTOCYSDECARB-RXN c, encoded by Shoot_GN7V-49661 or Shoot_GN7V-49902 or Shoot_GN7V-51495 or Shoot_GN7V-52287 or Shoot_GN7V-53775 or Shoot_GN7V-54281 or Shoot_GN7V-57339 or Shoot_GN7V-58019 or Shoot_GN7V-63122.
- Shoot_MNXM1 + Shoot_MNXM373 + Shoot_MNXM3 -> Shoot_MNXM11 + Shoot_MNXM481 in the cytosol. Shoot R PANTEPADENYLYLTRAN-RXN c, encoded by Shoot_GN7V-40612 or Shoot_GN7V-48889.
- Root_MNXM415 + Root_MNXM55 + Root_MNXM63 -> Root_MNXM11 + Root_MNXM1 + Root_MNXM31 + Root_MNXM483 in the cytosol. Root R P-PANTOCYSLIG-RXN c, encoded by Root_GN7V-48857 or Root_GN7V-62868.
- Root_MNXM1 + Root_MNXM483 -> Root_MNXM13 + Root_MNXM373 in the cytosol. Root R P-PANTOCYSDECARB-RXN c, encoded by Root_GN7V-49661 or Root_GN7V-49902 or Root_GN7V-51495 or Root_GN7V-52287 or Root_GN7V-53775 or Root_GN7V-54281 or Root_GN7V-57339 or Root_GN7V-58019 or Root_GN7V-63122.
- Root_MNXM1 + Root_MNXM373 + Root_MNXM3 -> Root_MNXM11 + Root_MNXM481 in the cytosol. Root R PANTEPADENYLYLTRAN-RXN c, encoded by Root_GN7V-40612 or Root_GN7V-48889.

Genes: Shoot_GN7V-49661, Shoot_GN7V-49902, Shoot_GN7V-51495, Shoot_GN7V-52287, Shoot_GN7V-53775, Shoot_GN7V-54281, Shoot_GN7V-57339, Shoot_GN7V-58019, Shoot_GN7V-63122, Shoot_GN7V-48857, Shoot_GN7V-62868, Shoot_GN7V-40612, Shoot_GN7V-48889, Root_GN7V-49661, Root_GN7V-49902, Root_GN7V-51495, Root_GN7V-52287, Root_GN7V-53775, Root_GN7V-54281, Root_GN7V-57339, Root_GN7V-58019, Root_GN7V-63122, Root_GN7V-48857, Root_GN7V-62868, Root_GN7V-40612, Root_GN7V-48889

Subsystem: Pantothenate and CoA biosynthesis rn01100 Metabolic pathways rn01240 Biosynthesis of cofactors MODULE M00120 Coenzyme A biosynthesis, pantothenate => CoA M00914 Coenzyme A biosynthesis, archaea, 2-oxoisovalerate => 4-phosphopantoate => CoA